filtered-Reactions.tbl (DriesClose/Validation-PaRMMoSaHN): UMP biosynthesis I
Organism: an organism or community that the file does not name
5 reactions and 5 genes.

- H2O + 2 ATP + L-Glutamine + H2CO3 -> Phosphate + 2 H+ + 2 ADP + L-Glutamate + Carbamoylphosphate in the cytosol. hydrogen-carbonate:L-glutamine amido-ligase (ADP-forming, carbamate-phosphorylating) (EC 6.3.5.5, 2.7.2.9), encoded by BCPNCO_13450 and BCPNCO_13455. KEGG R00575; MetaNetX MNXR96485.
- Carbamoylphosphate + L-Aspartate <-> Phosphate + H+ + N-Carbamoyl-L-aspartate in the cytosol. Carbamoyl-phosphate:L-aspartate carbamoyltransferase (EC 2.1.3.2), encoded by BCPNCO_13505. KEGG R01397; MetaNetX MNXR96080.
- H2O + S-Dihydroorotate <-> H+ + N-Carbamoyl-L-aspartate in the cytosol. (S)-Dihydroorotate amidohydrolase (EC 3.5.2.3), encoded by BCPNCO_02835. KEGG R01993; MetaNetX MNXR97428.
- H+ + Orotidylic acid -> CO2 + UMP in the cytosol. orotidine-5'-phosphate carboxy-lyase (UMP-forming) (EC 4.1.1.23), encoded by BCPNCO_13495. KEGG R00965; MetaNetX MNXR102190.
- NH3 + 2 ATP + H2CO3 -> Phosphate + 2 H+ + 2 ADP + Carbamoylphosphate in the cytosol. rxn07456 (EC 6.3.5.5, 2.7.2.9), encoded by BCPNCO_13450 and BCPNCO_13455. KEGG R07641; MetaNetX MNXR96486.

Genes: BCPNCO_13450, BCPNCO_13455, BCPNCO_13495, BCPNCO_13505, BCPNCO_02835